KBase model GCF_001042405.1: Phenylalanine, tyrosine and tryptophan biosynthesis
Organism: Lactobacillus acetotolerans
3 reactions and 1 gene.
The model file names no subsystems; reactions are grouped by the subsystem or pathway that their identifiers have in BiGG, VMH, KEGG or MetaCyc, so a group may be only a fragment of its pathway.

- Oxaloacetate + Pretyrosine <=> L-Aspartate + Prephenate in the cytosol. L-arogenate:2-oxoglutarate aminotransferase (EC 2.6.1.57, 2.6.1.78), encoded by LBAT_RS06715.
- Chorismate => Prephenate in the cytosol. Chorismate pyruvatemutase (EC 5.4.99.5), no gene assigned.
- H+ + Pretyrosine => H2O + CO2 + L-Phenylalanine in the cytosol. L-arogenate hydro-lyase (decarboxylating; L-phenylalanine-forming) (EC 4.2.1.51, 4.2.1.91), no gene assigned.